One subsystem of Core_model_1_0_0_alpha (Subasree514/Flux_Simulations), a genome-scale metabolic model of an organism or community that the file does not name: 13 reactions.

reaction | equation | compartment | EC | gene rule | PMID
Phenylalanine Ammonia Lyase | L-Phenylalanine ⇌ cinnamate + NH3 | cytoplasm | 4.3.1.24 | - | -
TRANS-CINNAMATE-4-MONOOXYGENASE-RXN | H+ + cinnamate + NADPH + OXYGEN-MOLECULE → COUMARATE + H2O + NADP | cytoplasm | 1.14.13.11 | - | -
4-COUMARATE--COA-LIGASE-RXN | COUMARATE + ATP + CO-A → P-COUMAROYL-COA + PPi + AMP | cytoplasm | 6.2.1.12 | - | -
2.3.1.133-RXN | P-COUMAROYL-COA + SHIKIMATE → trans-5-O-(4-coumaroyl)shikimate + CO-A | cytoplasm | 2.3.1.133 | - | -
6.2.1.34-RXN | CO-A + ATP + FERULIC-ACID → AMP + PPi + FERULOYL-COA | cytoplasm | 6.2.1.34 | - | -
RXN-2621 | CO-A + CAFFEOYLSHIKIMATE → SHIKIMATE + CAFFEOYL-COA | cytoplasm | 2.3.1.- | - | -
RXN-2581 | H+ + trans-5-O-(4-coumaroyl)shikimate + NADPH + OXYGEN-MOLECULE → NADP + CAFFEOYLSHIKIMATE + H2O | cytoplasm | 1.14.13.36 | - | -
RXN-1103 | H+ + COUMARATE + NADPH + OXYGEN-MOLECULE → H2O + trans-caffeate + NADP | cytoplasm | 1.14.13.- | - | -
RXN-1104 | trans-caffeate + S-ADENOSYLMETHIONINE → ADENOSYL-HOMO-CYS + H+ + FERULIC-ACID | cytoplasm | 2.1.1.68 | - | -
RXN-1121 | H+ + NADPH + FERULIC-ACID + OXYGEN-MOLECULE → NADP + H2O + 5-HYDROXY-FERULIC-ACID | cytoplasm | - | - | -
RXN-3422 | 5-HYDROXY-FERULIC-ACID [cytoplasm] + S-ADENOSYLMETHIONINE [cytoplasm] → SINAPATE [cytoplasm] + ADENOSYL-HOMO-CYS [cytoplasm] + H+ [vacuole] | several | 2.1.1.68 | - | -
HYPO Syringaldehyde biosynthesis | SINAPATE + H2O → SYRINGALDEHYDE + Acetate | cytoplasm | - | - | -
HYPO Syringicacid biosynthesis | H2O + SYRINGALDEHYDE + NAD → 2 H+ + Syringic acid + NADH | cytoplasm | - | - | -

Subsystem: biosynthesisofphenolics